Generated by homology with MetaCyc database (JunGeng/Microbiota-D3): UDP-N-acetylmuramoyl-pentapeptide biosynthesis I (meso-diaminopimelate containing)
Organism: Bacteroides fragilis YCH46
6 reactions and 6 genes.

- L-glutamate <=> D-glutamate in the system. glutamate racemase (EC 5.1.1.3), encoded by YP_097784.1.
- ATP + UDP-N-acetyl-alpha-D-muramoyl-L-alanine + D-glutamate => ADP + H+ + phosphate + UDP-N-acetyl-alpha-D-muramoyl-L-alanyl-D-glutamate in the system. UDP-N-acetylmuramoylalanine--D-glutamate ligase;UDP-N-acetylmuramoyl-L-alaninemdashD-glutamate ligase (EC 6.3.2.9), encoded by YP_097591.1.
- phosphoenolpyruvate + UDP-N-acetyl-alpha-D-glucosamine => phosphate + UDP-N-acetyl-alpha-D-glucosamine-enolpyruvate in the system. UDP-N-acetylglucosamine 1-carboxyvinyltransferase;UDP-N-acetylglucosamine enolpyruvyl transferase (EC 2.5.1.7), encoded by YP_100979.1.
- NADPH + H+ + UDP-N-acetyl-alpha-D-glucosamine-enolpyruvate => NADP+ + UDP-N-acetyl-alpha-D-muramate in the system. UDP-N-acetylenolpyruvylglucosamine reductase;UDP-N-acetylenolpyruvoylglucosamine reductase (EC 1.3.1.98), encoded by YP_100267.1.
- ATP + L-alanine + UDP-N-acetyl-alpha-D-muramate => ADP + UDP-N-acetyl-alpha-D-muramoyl-L-alanine + H+ + phosphate in the system. UDP-N-acetylmuramatemdashL-alanine ligase;UDP-N-acetylmuramate--L-alanine ligase;UDP-N-acetylmuramoyl--L-alanine ligase (EC 6.3.2.8), encoded by YP_097588.1.
- ATP + D-alanyl-D-alanine + UDP-N-acetyl-alpha-D-muramoyl-L-alanyl-gamma-D-glutamyl-meso-2,6-diaminopimelate => ADP + UDP-N-acetyl-alpha-D-muramoyl-L-alanyl-gamma-D-glutamyl-meso-2,6-diaminopimeloyl-D-alanyl-D-alanine + H+ + phosphate in the system. D-alanyl-D-alanine-adding enzyme;UDP-N-acetylmuramoyl-tripeptide--D-alanyl-D-alanine ligase (EC 6.3.2.10), encoded by YP_097734.1.